AGORA2 Acinetobacter baumannii NIPH 1669: Thiamine metabolism
Organism: Acinetobacter baumannii NIPH 1669
13 reactions and 14 genes.

1. 4-amino-5-hydroxymethyl-2-methylpyrimidine synthetase (AHMMPS)
   5-amino-1-(5-phospho-D-ribosyl)imidazole + H2O -> 4-Amino-5-hydroxymethyl-2-methylpyrimidine + glycolaldehyde + 0.5 O2 + phosphate  (cytosol)
   Genes: F983_RS20770

2. hydroxymethylpyrimidine kinase (ATP) (HMPK1), EC 2.7.1.49
   4-Amino-5-hydroxymethyl-2-methylpyrimidine + ATP -> 4-Amino-2-methyl-5-phosphomethylpyrimidine + ADP + H+  (cytosol)
   Genes: F983_RS18125

3. phosphomethylpyrimidine kinase (PMPK), EC 2.7.4.7
   4-Amino-2-methyl-5-phosphomethylpyrimidine + ATP -> 2-Methyl-4-amino-5-hydroxymethylpyrimidine diphosphate + ADP  (cytosol)
   Genes: 1217643.3.2837_18.peg

4. thiamine-phosphate diphosphorylase (TMPPP), EC 2.5.1.3
   2-Methyl-4-amino-5-hydroxymethylpyrimidine diphosphate + 4-Methyl-5-(2-phosphoethyl)-thiazole + H+ -> Diphosphate + Thiamin monophosphate  (cytosol)
   Genes: F983_RS09065

5. thiamine-phosphate kinase (TMPK), EC 2.7.4.16
   ATP + Thiamin monophosphate -> ADP + Thiamine diphosphate  (cytosol)
   Genes: F983_RS04565

6. Thiamine-phosphate diphosphorylase (TMPPP_1)
   2-Methyl-4-amino-5-hydroxymethylpyrimidine diphosphate + 4-Methyl-5-[2-(phosphonooxy)ethyl]-1,3-thiazole-2-carboxylate + 2 H+ <-> CO2 + Diphosphate + Thiamin monophosphate  (cytosol)
   Genes: 1217643.3.987_5.peg

7. 4-amino-2-methyl-5-phosphomethylpyrimidine synthetase (AMPMS2)
   5-amino-1-(5-phospho-D-ribosyl)imidazole + H2O + NAD+ -> 4-Amino-2-methyl-5-phosphomethylpyrimidine + 2 Formate + 3 H+ + NADH  (cytosol)

8. 4-amino-2-methyl-5-phosphomethylpyrimidine synthetase (AMPMS3)
   5-amino-1-(5-phospho-D-ribosyl)imidazole + S-Adenosyl-L-methionine -> 4-Amino-2-methyl-5-phosphomethylpyrimidine + carbon monoxide + 5-Deoxyadenosine + Formate + 2 H+ + L-methionine  (cytosol)
   Genes: 1217643.3.3356_16.peg

9. Glycine oxidase (GLYO), EC 1.4.3.19
   Glycine + O2 -> Hydrogen peroxide + Iminoglycine  (cytosol)
   Genes: 1217643.3.2762.peg

10. Thiazole synthase (DXYTST)
   1-deoxy-D-xylulose 5-phosphate + Iminoglycine + Thiocarboxy-[ThiS protein] <-> 2-[(2R,5Z)-2-Carboxy-4-methylthiazol-5(2H)-ylidene]ethyl phosphate + 2 H2O + H+ + [ThiS protein]  (cytosol)
   Genes: 1217643.3.1204.peg

11. Glycine oxidase (GLYO1), EC 1.4.3.19, 1.4.3.3
   Glycine + H2O + O2 -> glyoxylate + Hydrogen peroxide + Ammonium  (cytosol)
   Genes: F983_RS17725

12. hydroxyethylthiazole kinase (HETZK), EC 2.7.1.50
   4-Methyl-5-(2-hydroxyethyl)-thiazole + ATP -> 4-Methyl-5-(2-phosphoethyl)-thiazole + ADP + H+  (cytosol)
   Genes: F983_RS11000

13. thiazole phosphate synthesis (THZPSN)
   ATP + L-cysteine + 1-deoxy-D-xylulose 5-phosphate + L-tyrosine -> 4-Hydroxy-benzyl alcohol + 4-Methyl-5-(2-phosphoethyl)-thiazole + L-alanine + AMP + CO2 + H2O + H+ + Diphosphate  (cytosol)
   Genes: unknown gene and F983_RS10155 and unknown gene and F983_RS14615 and F983_RS10150 and unknown gene